# Biosynthesis of various other secondary metabolites - Streptomyces sp. CFMR 7
KEGG pathway scz00997
Organism: Streptomyces sp. CFMR 7 (Prokaryotes > Bacteria > Actinomycetota > Streptomyces)
The steps and any description are KEGG's general ones. This genome's genes are matched to them by orthology.
Class: Metabolism > Biosynthesis of other secondary metabolites

Reactions
  L-Lysine => N6-Hydroxy-L-lysine. L-Lysine + Oxygen + NADPH + H+ <=> N6-Hydroxy-L-lysine + NADP+ + H2O (R00448, EC 1.14.13.59). Catalysed by lysine N6-hydroxylase: ABE83_28035, ABE83_04985, ABE83_24055.
  N6-Hydroxy-L-lysine => N6-Acetyl-N6-hydroxy-L-lysine. Acetyl-CoA + N6-Hydroxy-L-lysine <=> CoA + N6-Acetyl-N6-hydroxy-L-lysine (R03168, EC 2.3.1.102). Catalysed by acetyl CoA:N6-hydroxylysine acetyl transferase: ABE83_08475.
  O-Phospho-L-serine => N-[(2S)-2-Amino-2-carboxyethyl]-L-glutamate. O-Phospho-L-serine + L-Glutamate <=> N-[(2S)-2-Amino-2-carboxyethyl]-L-glutamate + Orthophosphate (R11705, EC 2.5.1.140). Catalysed by N-(2-amino-2-carboxyethyl)-L-glutamate synthase: ABE83_19390, ABE83_02275.
